One subsystem of MIT1002_intersection_SEED_model (C-CoMP-STC/GEM-mit1002), a genome-scale metabolic model of Alteromonas macleodii: 12 reactions and 8 genes.
The model file names no subsystems; reactions are grouped by the subsystem or pathway that their identifiers have in BiGG, VMH, KEGG or MetaCyc, so a group may be only a fragment of its pathway.

reaction | equation | compartment | EC | gene rule | PMID
acetyl CoA 3 methyl 2 oxobutanoate C acetyltransferase thioester hydrolysing carboxymethyl forming | H2O + Acetyl-CoA + 3-Methyl-2-oxobutanoate → CoA + H+ + 2-Isopropylmalate | cytosol_0 | 2.3.3.13, 4.1.3.12 | MIT1002_00949 | -
2-Isopropylmalate hydro-lyase | 2-Isopropylmalate ⇌ H2O + 2-Isopropylmaleate | cytosol_0 | 4.2.1.33 | MIT1002_00946 or MIT1002_00947 | -
3-Isopropylmalate hydro-lyase | 3-Isopropylmalate ⇌ H2O + 2-Isopropylmaleate | cytosol_0 | 4.2.1.33 | MIT1002_00946 or MIT1002_00947 | -
2 3 Dihydroxy 3 methylpentanoate NADP plus oxidoreductase isomerizing | NADP + 2,3-Dihydroxy-3-methylvalerate ⇌ NADPH + H+ + (R)-3-Hydroxy-3-methyl-2-oxopentanoate | cytosol_0 | 1.1.1.86 | MIT1002_04045 | -
(S)-2-Aceto-2-hydroxybutanoate:NADP+ oxidoreductase (isomerizing) | 2-Aceto-2-hydroxybutanoate ⇌ (R)-3-Hydroxy-3-methyl-2-oxopentanoate | cytosol_0 | 1.1.1.86, 5.4.99.3 | MIT1002_04045 | -
3-Isopropylmalate:NAD+ oxidoreductase | NAD + 3-Isopropylmalate ⇌ NADH + H+ + 2-isopropyl-3-oxosuccinate | cytosol_0 | 1.1.1.85 | MIT1002_00948 | -
2-Oxo-4-methyl-3-carboxypentanoate decarboxylation | H+ + 2-isopropyl-3-oxosuccinate → CO2 + 4MOP | cytosol_0 | - | unknown gene | -
L-Isoleucine:NAD+ oxidoreductase(deaminating) | H2O + NAD + L-Isoleucine ⇌ NADH + NH3 + H+ + 3MOP | cytosol_0 | 1.4.1.9 | MIT1002_01151 | -
2 3 Dihydroxy 3 methylpentanoate hydro lyase | 2,3-Dihydroxy-3-methylvalerate → H2O + 3MOP | cytosol_0 | 4.2.1.9 | MIT1002_04041 | -
2R 3S 3 methylmalate NAD plus oxidoreductase | NADH + CO2 + 2-Oxobutyrate ⇌ NAD + D-erythro-3-Methylmalate | cytosol_0 | 1.1.1.85 | MIT1002_00948 | -
2 3 Dihydroxy 3 methylbutanoate NADP plus oxidoreductase isomerizing | NADP + 2,3-Dihydroxy-isovalerate ⇌ NADPH + H+ + 2-Oxo-3-hydroxyisovalerate | cytosol_0 | 1.1.1.86 | MIT1002_04045 | -
pyruvate 2 oxobutanoate acetaldehydetransferase decarboxylating | Pyruvate + H+ + 2-Oxobutyrate → CO2 + 2-Aceto-2-hydroxybutanoate | cytosol_0 | 2.2.1.6 | MIT1002_03780 | -

Genes: MIT1002_00949, MIT1002_04045, MIT1002_00946, MIT1002_00947, MIT1002_00948, MIT1002_01151, MIT1002_04041, MIT1002_03780

Subsystem: Valine, leucine and isoleucine biosynthesis